AGORA 1.03 Lactobacillus delbrueckii subsp. bulgaricus ATCC 11842: Pyrimidine catabolism
Organism: Lactobacillus delbrueckii subsp. bulgaricus ATCC 11842
10 reactions and 5 genes.

1. DCMP Deaminase (DCMPDA), EC 3.5.4.12
   dCMP + H2O + H+ ⇌ dUMP + Ammonium  (cytosol)
   Genes: 390333.10.peg.306

2. 5-Nucleotidase (dUMP) (NTD1), EC 3.1.3.5, 3.1.3.89
   dUMP + H2O → Deoxyuridine + phosphate  (cytosol)
   Genes: 390333.10.peg.1247

3. DUTP Diphosphatase (DUTPDP), EC 3.6.1.-, 3.6.1.23, 3.6.1.9
   dUTP + H2O → dUMP + H+ + Diphosphate  (cytosol)
   Genes: 390333.10.peg.1586

4. 5-Nucleotidase (UMP) (NTD2), EC 3.1.3.5
   H2O + UMP → phosphate + Uridine  (cytosol)
   Genes: 390333.10.peg.1247

5. Pyrimidine-Nucleoside Phosphorylase (Uracil) (PYNP2r), EC 2.4.2.2, 2.4.2.3
   phosphate + Uridine ⇌ alpha-D-Ribose 1-phosphate + uracil  (cytosol)
   Genes: 390333.10.peg.277

6. 5-Nucleotidase (dCMP) (NTD3), EC 3.1.3.5, 3.1.3.89
   dCMP + H2O → Deoxycytidine + phosphate  (cytosol)
   Genes: 390333.10.peg.1247

7. Deoxycytidine Deaminase (DCYTD), EC 3.5.4.5
   Deoxycytidine + H2O + H+ → Deoxyuridine + Ammonium  (cytosol)
   Genes: 390333.10.peg.1142

8. 5-Nucleotidase (CMP) (NTD4), EC 3.1.3.5, 3.1.3.91
   CMP + H2O → Cytidine + phosphate  (cytosol)
   Genes: 390333.10.peg.1247

9. Cytidine Deaminase (CYTD), EC 3.5.4.5
   Cytidine + H2O + H+ → Ammonium + Uridine  (cytosol)
   Genes: 390333.10.peg.1142

10. 5-Nucleotidase (dTMP) (NTD5), EC 3.1.3.35, 3.1.3.5, 3.1.3.89
   dTMP + H2O → phosphate + Thymidine  (cytosol)
   Genes: 390333.10.peg.1247

Genes: 390333.10.peg.1142, 390333.10.peg.306, 390333.10.peg.1586, 390333.10.peg.1247, 390333.10.peg.277